One subsystem of AGORA2 Enterococcus saccharolyticus DSM8903, a genome-scale metabolic model of Enterococcus saccharolyticus DSM8903, version 2.01: 8 reactions and 7 genes.

- dCMP + H2O + H+ -> dUMP + Ammonium in the cytosol. dCMP deaminase irreversible, encoded by g.1031.peg.806.
- dCTP + 2 H2O -> dUMP + Ammonium + Diphosphate in the cytosol. dCTP aminohydrolase (dUMP-forming), encoded by g.1031.peg.1516. MetaNetX MNXR93919.
- Deoxycytidine + H2O + H+ -> Deoxyuridine + Ammonium in the cytosol. Deoxycytidine Deaminase (EC 3.5.4.5), encoded by g.1031.peg.1516 or g.1031.peg.1466. Rhea 13436; KEGG R02485; MetaNetX MNXR97207.
- dUTP + H2O -> dUMP + H+ + Diphosphate in the cytosol. DUTP Diphosphatase (EC 3.6.1.-, 3.6.1.23, 3.6.1.9), encoded by g.1031.peg.1898 or g.1031.peg.1930. Rhea 10251; KEGG R02100; MetaNetX MNXR97822.
- H2O + P1,P4-Bis(5-uridyl) tetraphosphate; UppppU <-> 2 H+ + UMP + UTP in the cytosol. P1,P4-Bis(5-nucleosyl)-tetraphosphate nucleotidohydrolase (EC 3.6.1.17), encoded by g.1031.peg.1382. MetaNetX MNXR73713.
- Cytidine + H2O + H+ -> Ammonium + Uridine in the cytosol. Cytidine Deaminase (EC 3.5.4.5), encoded by g.1031.peg.1516 or g.1031.peg.1466. Rhea 16072; KEGG R01878; MetaNetX MNXR97039.
- phosphate + Uridine <-> alpha-D-Ribose 1-phosphate + uracil in the cytosol. Pyrimidine-Nucleoside Phosphorylase (Uracil) (EC 2.4.2.2, 2.4.2.3), encoded by g.1031.peg.1251. Rhea 24391; KEGG R01876; MetaNetX MNXR103377.
- cytosine + alpha-D-Ribose 1-phosphate <-> Cytidine + phosphate in the cytosol. pyrimidine nucleoside phosphorylase cytosine (EC 2.4.2.2), encoded by g.1031.peg.1251. MetaNetX MNXR4547.

Subsystem: Pyrimidine catabolism